Alanine, aspartate and glutamate metabolism - Streptococcus equi subsp. zooepidemicus CY
KEGG pathway sequ00250
Organism: Streptococcus equi subsp. zooepidemicus CY (Prokaryotes > Bacteria > Bacilli > Streptococcus)
The steps and any description are KEGG's general ones. This genome's genes are matched to them by orthology.
Class: Metabolism > Amino acid metabolism

## Reactions
  L-Glutamate <=> Ammonia + 2-Oxoglutarate. L-Glutamate + NADP+ + H2O <=> 2-Oxoglutarate + Ammonia + NADPH + H+ (R00248, EC 1.4.1.4). Catalysed by glutamate dehydrogenase (NADP+): Q426_03640.
  L-Glutamate => L-Glutamine. ATP + L-Glutamate + Ammonia <=> ADP + Orthophosphate + L-Glutamine (R00253, EC 6.3.1.2). Catalysed by glutamine synthetase: Q426_07845.
  L-Glutamine => Ammonia + L-Glutamate. L-Glutamine + H2O <=> L-Glutamate + Ammonia (R00256, EC 6.3.5.5). Catalysed by carbamoyl-phosphate synthase large subunit: Q426_03470; carbamoyl-phosphate synthase small subunit: Q426_03465.
  L-Glutamine => Carbamoyl phosphate. 2 ATP + L-Glutamine + HCO3- + H2O <=> 2 ADP + Orthophosphate + L-Glutamate + Carbamoyl phosphate (R00575, EC 6.3.5.5). Catalysed by carbamoyl-phosphate synthase large subunit: Q426_03470; carbamoyl-phosphate synthase small subunit: Q426_03465.
  L-Glutamine => D-Glucosamine 6-phosphate. L-Glutamine + D-Fructose 6-phosphate <=> L-Glutamate + D-Glucosamine 6-phosphate (R00768, EC 2.6.1.16). Catalysed by glutamine---fructose-6-phosphate transaminase (isomerizing): Q426_04745.
  L-Glutamine => 5-Phosphoribosylamine. 5-Phosphoribosylamine + Diphosphate + L-Glutamate <=> L-Glutamine + 5-Phospho-alpha-D-ribose 1-diphosphate + H2O (R01072, EC 2.4.2.14). Catalysed by amidophosphoribosyltransferase: Q426_09200.
  L-Alanine <=> Pyruvate. L-Alanine + 2-Oxoglutarate <=> Pyruvate + L-Glutamate (R00258, EC 2.6.1.2). Catalysed by alanine-synthesizing transaminase: Q426_07365.
  L-Aspartate => L-Asparagine. ATP + L-Aspartate + Ammonia <=> AMP + Diphosphate + L-Asparagine (R00483, EC 6.3.1.1). Catalysed by aspartate--ammonia ligase: Q426_06410.
  L-Asparagine => L-Aspartate. L-Asparagine + H2O <=> L-Aspartate + Ammonia (R00485, EC 3.5.1.1). Catalysed by L-asparaginase: Q426_07380.
  L-Asparagine => 2-Oxosuccinamate. L-Asparagine + 2-Oxo acid <=> 2-Oxosuccinamate + L-Amino acid (R01346, EC 2.6.1.14). Catalysed by asparagine---oxo-acid transaminase: Q426_05510.
  L-Aspartate => N6-(1,2-Dicarboxyethyl)-AMP. GTP + IMP + L-Aspartate <=> GDP + Orthophosphate + N6-(1,2-Dicarboxyethyl)-AMP (R01135, EC 6.3.4.4). Catalysed by adenylosuccinate synthase: Q426_10055.
  N6-(1,2-Dicarboxyethyl)-AMP => Fumarate. N6-(1,2-Dicarboxyethyl)-AMP <=> Fumarate + AMP (R01083, EC 4.3.2.2). Catalysed by adenylosuccinate lyase: Q426_09150.
  L-Aspartate => N-Carbamoyl-L-aspartate. Carbamoyl phosphate + L-Aspartate <=> Orthophosphate + N-Carbamoyl-L-aspartate (R01397, EC 2.1.3.2). Catalysed by aspartate carbamoyltransferase catalytic subunit: Q426_03460.
